Terpenoid backbone biosynthesis in Staphylococcus aureus M0328
Subsystem of AGORA2 Staphylococcus aureus M0328, a genome-scale metabolic model of Staphylococcus aureus M0328, version 2.01. It holds 8 reactions and 5 genes.

reaction | equation | compartment | EC | gene rule | PMID
DXPS: 1-deoxy-D-xylulose 5-phosphate synthase | Glyceraldehyde 3-phosphate + proton + Pyruvate => Carbon dioxide + 1-deoxy-D-xylulose 5-phosphate | cytosol | 4.1.3.37 | - | -
GGTT: geranylgeranyltranstransferase | 2-trans,6-trans,10-trans-geranylgeranyl diphosphate(3-) + Isopentenyl diphosphate => all-trans-Pentaprenyl diphosphate + Diphosphate | cytosol | 2.5.1.81 | SYG_RS08820 or SYG_RS08830 | -
PPTT: trans-pentaprenyltranstransferase | Isopentenyl diphosphate + all-trans-Pentaprenyl diphosphate => all-trans-Hexaprenyl diphosphate + Diphosphate | cytosol | 2.5.1.90 | SYG_RS08820 or SYG_RS08830 | -
HEXTT: trans-hexaprenyltranstransferase | all-trans-Hexaprenyl diphosphate + Isopentenyl diphosphate => all-trans-Heptaprenyl diphosphate + Diphosphate | cytosol | 2.5.1.30 | SYG_RS08820 and SYG_RS08830 | -
HETT: all-trans-Heptaprenyltransferase | all-trans-Heptaprenyl diphosphate + Isopentenyl diphosphate => all-trans-Octaprenyl diphosphate + Diphosphate | cytosol | 2.5.1.90 | - | -
MEPCT: 2-C-methyl-D-erythritol 4-phosphate cytidylyltransferase | 2-C-methyl-D-erythritol 4-phosphate + CTP + proton => 4-(cytidine 5-diphospho)-2-C-methyl-D-erythritol + Diphosphate | cytosol | 2.7.7.60 | SYG_RS16485 or SYG_RS16505 | -
CDPMEK: 4-(cytidine 5-diphospho)-2-C-methyl-D-erythritol kinase | 4-(cytidine 5-diphospho)-2-C-methyl-D-erythritol + ATP => 2-phospho-4-(cytidine 5-diphospho)-2-C-methyl-D-erythritol + ADP + proton | cytosol | 2.7.1.148 | SYG_RS17565 | -
PREN: prenyl transferase | Farnesyl diphosphate + 4 Isopentenyl diphosphate => all-trans-Heptaprenyl diphosphate + 4 Diphosphate | cytosol | 2.5.1.30 | - | -

Genes: SYG_RS17565, SYG_RS08820, SYG_RS08830, SYG_RS16485, SYG_RS16505